# Cardiolipin Biosynthesis CL(12:0/15:1(11Z)/18:1(11Z)/25:1(11Z)) (PW007008)

Organism: Saccharomyces cerevisiae S288C
Source: YMDB

## Reactions of these enzymes among the pathway's metabolites
1. PA(12:0/15:1(11Z)) + Hydrogen Ion + Cytidine triphosphate => Pyrophosphate + CDP-DG(12:0/15:1(11Z)); enzyme: Phosphatidate cytidylyltransferase (CDS1), Phosphatidate cytidylyltransferase, mitochondrial (TAM41)
2. CDP-DG(12:0/15:1(11Z)) + Glycerol 3-phosphate => PGP(16:0/16:0) + Hydrogen Ion + Cytidine monophosphate; enzyme: CDP-diacylglycerol--glycerol-3-phosphate 3-phosphatidyltransferase (PGS1)
3. PGP(16:0/16:0) + water => phosphate + PG(16:0/16:0); enzyme: Phosphatidylglycerophosphatase GEP4, mitochondrial (GEP4)
4. PG(16:0/16:0) + CDP-DG(18:1(11Z)/25:1(11Z)) => Cytidine monophosphate + Hydrogen Ion + CL(12:0/15:1(11Z)/18:1(11Z)/25:1(11Z)); enzyme: Cardiolipin synthase (CRD1)
5. CL(12:0/15:1(11Z)/18:1(11Z)/25:1(11Z)) => 1-MLCL(0:0/16:0/16:0/16:0); enzyme: Cld1p (N1P9W4)
6. 2-MLCL(16:0/16:0/16:0/0:0) => CL(12:0/15:1(11Z)/18:1(11Z)/25:1(11Z)); enzyme: Taz1p (N1NWI7)

## Proteins
Probable 1-acyl-sn-glycerol-3-phosphate acyltransferase (SLC1, YDL052C, P33333); Glycerol-3-phosphate O-acyltransferase 1 (GPT1, YBL011W, P32784); Glycerol-3-phosphate O-acyltransferase 2 (GPT2, YKR067W, P36148); Lysophospholipid acyltransferase (ALE1, YOR175C, Q08548); CDP-diacylglycerol--glycerol-3-phosphate 3-phosphatidyltransferase (PGS1, YCL004W, P25578); Phosphatidate cytidylyltransferase (CDS1, YBR029C, P38221); Cardiolipin synthase (CRD1, YDL142C, Q07560); Lipase 5 (TGL5, YOR081C, Q12043); Lipase 4 (TGL4, YKR089C, P36165); Phosphatidylglycerophosphatase GEP4, mitochondrial (GEP4, YHR100C, P38812); Taz1p (N1NWI7); Cld1p (N1P9W4); Mitochondrial distribution and morphology protein 35 (MDM35, YKL053C-A, O60200); Mitochondrial distribution and morphology protein 10 (MDM10, YAL010C, P18409); Maintenance of mitochondrial morphology protein 1 (MMM1, YLL006W, P41800); Mitochondrial distribution and morphology protein 34 (MDM34, YGL219C, P53083); Phosphatidate cytidylyltransferase, mitochondrial (TAM41, YGR046W, P53230); Protein UPS1, mitochondrial (UPS1, YLR193C, Q05776); Lysophosphatidic acid:oleoyl-CoA acyltransferase 1 (LOA1, YPR139C, Q06508); Mitochondrial distribution and morphology protein 12 (MDM12, YOL009C, Q92328)

## Metabolites
Coenzyme A; Glycerol 3-phosphate; Pyrophosphate; LPA(16:0/0:0); Cytidine triphosphate; Palmityl-CoA; Dihydroxyacetone phosphate; Cytidine monophosphate; NADPH; NADP; hexadec-2-enoyl-CoA; palmitoyl-CoA; hydron; water; phosphate; PA(16:0/16:1(9Z)); CL(12:0/15:1(11Z)/18:1(11Z)/25:1(11Z)); 1-MLCL(0:0/16:0/16:0/16:0); 2-MLCL(16:0/16:0/16:0/0:0); CDP-DG(12:0/15:1(11Z)); CDP-DG(18:1(11Z)/25:1(11Z)); PA(12:0/15:1(11Z)); PGP(16:0/16:0); PG(16:0/16:0); Glycerone phosphate